One subsystem of Gut microbiome atlas model msp_0313, a genome-scale metabolic model of Veillonella parvula (metagenomic species pangenome msp_0313): 7 reactions.
The model file names no subsystems; reactions are grouped by the subsystem or pathway that their identifiers have in BiGG, VMH, KEGG or MetaCyc, so a group may be only a fragment of its pathway.

1. rxn03644, EC 5.-.-.-
   D-arabino-6-Phospho-hex-3-ulose <-> D-fructose-6-phosphate  (cytosol)

2. ATP:D-fructose-6-phosphate 1-phosphotransferase, EC 2.7.1.11
   ATP + D-fructose-6-phosphate -> ADP + D-fructose-1,6-bisphosphate  (cytosol)

3. D-Fructose-1,6-bisphosphate 1-phosphohydrolase, EC 3.1.3.11
   H2O + D-fructose-1,6-bisphosphate -> Phosphate + H+ + D-fructose-6-phosphate  (cytosol)

4. D-Fructose-1,6-bisphosphate D-glyceraldehyde-3-phosphate-lyase, EC 4.1.2.13
   D-fructose-1,6-bisphosphate <-> Glycerone-phosphate + Glyceraldehyde3-phosphate  (cytosol)

5. carbon-monoxide,water:ferredoxin oxidoreductase, EC 1.2.7.4
   H2O + CO + Oxidizedferredoxin <-> CO2 + 3 H+ + Reducedferredoxin  (cytosol)

6. rxn07849, EC 1.2.99.5
   H2O + Formylmethanofuran <-> Formate + Methanofuran  (cytosol)

7. Formate:NADP+ oxidoreductase, EC 1.2.1.43
   NADP + Formate -> NADPH + CO2  (cytosol)

Subsystem: Methane metabolism